Path2Models BMID000000141036: Pyrimidine metabolism
Organism: Nocardia cyriacigeorgica (strain GUH-2)
45 reactions and 41 genes.
The model assigns no subsystems; reactions are grouped by the KEGG pathway of their KEGG reaction, so a group may be only a fragment of its pathway. Arrows are two-way because the pipeline did not curate directions.

1. ATP:UMP phosphotransferase, EC 2.7.4.14, 2.7.4.22, 2.7.4.25, 2.7.4.4
   UDP + ADP <=> ATP + UMP(2-)  (intracellular)
   Genes: NOCYR_3845 or NOCYR_2204

2. UMP:diphosphate phospho-alpha-D-ribosyltransferase, EC 2.4.2.9
   uracil + 5-phosphoribosyl diphosphate <=> diphosphate(3-) + UMP(2-)  (intracellular)
   Genes: NOCYR_1024 or NOCYR_3513

3. Orotidine-5'-phosphate:diphosphate phospho-alpha-D-ribosyl-transferase, EC 2.4.2.10
   orotate + 5-phosphoribosyl diphosphate <=> diphosphate(3-) + orotidine 5'-phosphate(3-)  (intracellular)
   Genes: NOCYR_5245

4. orotidine-5'-phosphate carboxy-lyase (UMP-forming), EC 4.1.1.23
   H(+) + orotidine 5'-phosphate(3-) <=> CO(2) + UMP(2-)  (intracellular)
   Genes: NOCYR_3507

5. Uridine 5'-monophosphate phosphohydrolase, EC 3.1.3.1, 3.1.3.2, 3.1.3.25, 3.1.3.31, 3.1.3.5, 3.1.4.16
   H2O + UMP(2-) <=> uridine + phosphate  (intracellular)
   Genes: NOCYR_1754

6. Cytidine aminohydrolase, EC 3.5.4.5
   H(+) + H2O + cytidine <=> NH4(+) + uridine  (intracellular)
   Genes: NOCYR_1015

7. CTP aminohydrolase, EC 3.5.4.13
   H(+) + H2O + CTP(3-) <=> UTP (3-) + NH4(+)  (intracellular)
   Genes: NOCYR_5284

8. UTP:ammonia ligase (ADP-forming), EC 6.3.4.2
   2 H(+) + CTP(3-) + ADP + phosphate <=> UTP (3-) + NH4(+) + ATP  (intracellular)
   Genes: NOCYR_2197

9. dCTP aminohydrolase, EC 3.5.4.13, 3.5.4.14
   H(+) + H2O + dCTP(3-) <=> NH4(+) + dUTP(3-)  (intracellular)
   Genes: NOCYR_5284

10. dUTP nucleotidohydrolase, EC 3.6.1.19, 3.6.1.23
   H2O + dUTP(3-) <=> H(+) + diphosphate(3-) + dUMP  (intracellular)
   Genes: NOCYR_3649 or NOCYR_1181 or NOCYR_4664

11. ATP:dUMP phosphotransferase, EC 2.7.4.14, 2.7.4.22, 2.7.4.25, 2.7.4.4, 2.7.4.9, 2.7.4.-
   dUDP + ADP <=> dUMP + ATP  (intracellular)
   Genes: NOCYR_4336

12. 5,10-Methylenetetrahydrofolate:dUMP C-methyltransferase, EC 2.1.1.45
   (6R)-5,10-methylenetetrahydrofolate + dUMP <=> dTMP + dihydrofolate(2-)  (intracellular)
   Genes: NOCYR_4787

13. ATP:dTMP phosphotransferase, EC 2.7.4.12, 2.7.4.9
   dTDP + ADP <=> dTMP + ATP  (intracellular)
   Genes: NOCYR_4336

14. Thymidylate 5'-phosphohydrolase, EC 3.1.3.35, 3.1.3.5
   H2O + dTMP <=> thymidine + phosphate  (intracellular)
   Genes: NOCYR_1754

15. thymidine:phosphate deoxy-alpha-D-ribosyltransferase, EC 2.4.2.2, 2.4.2.4
   thymidine + phosphate <=> thymine + 2-deoxy-alpha-D-ribose 1-phosphate(2-)  (intracellular)
   Genes: NOCYR_1016

16. deoxyuridine:orthophosphate 2-deoxy-D-ribosyltransferase, EC 2.4.2.1, 2.4.2.2, 2.4.2.23, 2.4.2.4
   2'-deoxyuridine + phosphate <=> uracil + 2-deoxy-alpha-D-ribose 1-phosphate(2-)  (intracellular)
   Genes: NOCYR_1026 or NOCYR_1016

17. UTP:RNA uridylyltransferase, EC 2.7.7.48, 2.7.7.52, 2.7.7.6
   diphosphate(3-) + A 3'-phosphopolynucleotide <=> UTP (3-) + A 3'-phosphopolynucleotide  (intracellular)
   Genes: NOCYR_0868 or NOCYR_3503 or NOCYR_4884 or NOCYR_4885

18. polyribonucleotide:phosphate uridylyltransferase, EC 2.7.7.8
   UDP + A 3'-phosphopolynucleotide <=> A 3'-phosphopolynucleotide + phosphate  (intracellular)
   Genes: NOCYR_3757

19. CTP:RNA cytidylyltransferase (DNA-directed), EC 2.7.7.48, 2.7.7.6
   A 3'-phosphopolynucleotide + CTP(3-) <=> diphosphate(3-) + A 3'-phosphopolynucleotide  (intracellular)
   Genes: NOCYR_0868 or NOCYR_3503 or NOCYR_4884 or NOCYR_4885

20. polyribonucleotide:phosphate cytidylyltransferase, EC 2.7.7.8
   CDP + A 3'-phosphopolynucleotide <=> A 3'-phosphopolynucleotide + phosphate  (intracellular)
   Genes: NOCYR_3757

21. Deoxycytidine triphosphate:DNA deoxynucleotidyltransferase (DNA-directed), EC 2.7.7.7
   diphosphate(3-) + DNA <=> dCTP(3-) + DNA  (intracellular)
   Genes: NOCYR_0002 or NOCYR_0264 or NOCYR_0362 or NOCYR_1453 or NOCYR_1774 or NOCYR_1838 or NOCYR_1915 or NOCYR_2089

22. ATP:dCDP phosphotransferase, EC 2.7.4.6
   H(+) + ATP + dCDP <=> dCTP(3-) + ADP  (intracellular)
   Genes: NOCYR_1414

23. deoxythymidine triphosphate:DNA deoxynucleotidyltransferase (DNA-directed), EC 2.7.7.7
   diphosphate(3-) + DNA <=> dTTP(3-) + DNA  (intracellular)
   Genes: NOCYR_0002 or NOCYR_0264 or NOCYR_0362 or NOCYR_1453 or NOCYR_1774 or NOCYR_1838 or NOCYR_1915 or NOCYR_2089

24. ATP:dTDP phosphotransferase, EC 2.7.4.6
   H(+) + dTDP + ATP <=> dTTP(3-) + ADP  (intracellular)
   Genes: NOCYR_1414

25. Uridine triphosphate pyrophosphohydrolase, EC 3.1.3.31, 3.1.4.1, 3.6.1.19, 3.6.1.23, 3.6.1.8, 3.6.1.9
   H(+) + diphosphate(3-) + UMP(2-) <=> UTP (3-) + H2O  (intracellular)
   Genes: NOCYR_1181 or NOCYR_4664

26. ATP:UDP phosphotransferase, EC 2.7.4.6
   H(+) + UDP + ATP <=> UTP (3-) + ADP  (intracellular)
   Genes: NOCYR_1414

27. UTP:L-glutamine amido-ligase (ADP-forming), EC 6.3.4.2
   2 H(+) + CTP(3-) + ADP + L-glutamate + phosphate <=> UTP (3-) + H2O + ATP + L-glutamine zwitterion  (intracellular)
   Genes: NOCYR_2197

28. hydrogen-carbonate:L-glutamine amido-ligase (ADP-forming, carbamate-phosphorylating), EC 6.3.5.5
   H2O + 2 ATP + L-glutamine zwitterion + bicarbonate <=> 2 H(+) + carbamoyl phosphate(2-) + 2 ADP + L-glutamate + phosphate  (intracellular)
   Genes: NOCYR_3508 or NOCYR_3509

29. carbamoyl-phosphate:L-aspartate carbamoyltransferase, EC 2.1.3.2
   H(+) + N-carbamoyl-L-aspartate(2-) + phosphate <=> carbamoyl phosphate(2-) + L-aspartate(1-)  (intracellular)
   Genes: NOCYR_3512

30. ATP:dUDP phosphotransferase, EC 2.7.4.6
   H(+) + ATP + dUDP <=> dUTP(3-) + ADP  (intracellular)
   Genes: NOCYR_1414

31. Deoxycytidine aminohydrolase, EC 3.5.4.14, 3.5.4.5
   H(+) + H2O + 2'-deoxycytidine <=> NH4(+) + 2'-deoxyuridine  (intracellular)
   Genes: NOCYR_1015

32. (S)-dihydroorotate:fumarate oxidoreductase, EC 1.3.98.1
   orotate + succinate(2-) <=> (S)-dihydroorotate + fumarate(2-)  (intracellular)
   Genes: NOCYR_2789

33. (S)-dihydroorotate amidohydrolase, EC 3.5.2.3
   H2O + (S)-dihydroorotate <=> H(+) + N-carbamoyl-L-aspartate(2-)  (intracellular)
   Genes: NOCYR_3511

34. (S)-dihydroorotate:quinone oxidoreductase, EC 1.3.5.2
   orotate + a quinol <=> a quinone + (S)-dihydroorotate  (intracellular)
   Genes: NOCYR_2789

35. (S)-dihydroorotate:NAD+ oxidoreductase, EC 1.3.1.14, 1.3.3.2, 1.3.99.11
   H(+) + NADH(2-) + orotate <=> (S)-dihydroorotate + NAD(+)  (intracellular)
   Genes: NOCYR_2789

36. ATP:CDP phosphotransferase, EC 2.7.4.3, 2.7.4.6
   H(+) + CDP + ATP <=> CTP(3-) + ADP  (intracellular)
   Genes: NOCYR_1414

37. ATP:CMP phosphotransferase, EC 2.7.4.14, 2.7.4.25, 2.7.4.3
   CDP + ADP <=> ATP + CMP  (intracellular)
   Genes: NOCYR_2204

38. Cytidine-5'-monophosphate phosphohydrolase, EC 3.1.3.1, 3.1.3.2, 3.1.3.5
   H2O + CMP <=> cytidine + phosphate  (intracellular)
   Genes: NOCYR_1754

39. 3-hydroxypropionate:NADP+ oxidoreductase, EC 1.1.1.-, 1.1.1.298
   H(+) + 3-oxopropanoate + NADPH <=> NADP(+) + 3-hydroxypropanoate  (intracellular)
   Genes: NOCYR_4544

40. NADPH:oxidized-thioredoxin oxidoreductase, EC 1.6.4.5, 1.8.1.9
   H(+) + thioredoxin disulfide + NADPH <=> thioredoxin + NADP(+)  (intracellular)
   Genes: NOCYR_5110 or NOCYR_5558

41. 2'-Deoxyuridine 5'-diphosphate:oxidized-thioredoxin 2'-oxidoreductase, EC 1.17.4.1
   thioredoxin + UDP <=> thioredoxin disulfide + H2O + dUDP  (intracellular)
   Genes: NOCYR_4067 or NOCYR_4072

42. 2'-Deoxycytidine diphosphate:oxidized-thioredoxin 2'-oxidoreductase, EC 1.17.4.1
   thioredoxin + CDP <=> thioredoxin disulfide + H2O + dCDP  (intracellular)
   Genes: NOCYR_4067 or NOCYR_4072

43. ATP:dCMP phosphotransferase, EC 2.7.4.14, 2.7.4.25, 2.7.4.-
   dCDP + ADP <=> dCMP(2-) + ATP  (intracellular)
   Genes: NOCYR_2204

44. 2'-Deoxycytidine 5'-monophosphate phosphohydrolase, EC 3.1.3.-, 3.1.3.5
   H2O + dCMP(2-) <=> 2'-deoxycytidine + phosphate  (intracellular)
   Genes: NOCYR_1754

45. dCDP nucleotidohydrolase, EC 3.6.1.12, 3.6.1.15, 3.6.1.19, 3.6.1.6, 3.6.1.9
   H2O + dCDP <=> H(+) + dCMP(2-) + phosphate  (intracellular)
   Genes: NOCYR_2204

Genes: NOCYR_4067, NOCYR_4072, NOCYR_3845, NOCYR_2204, NOCYR_3508, NOCYR_3509, NOCYR_3512, NOCYR_3511, NOCYR_2789, NOCYR_5245, NOCYR_3757, NOCYR_0868, NOCYR_3503, NOCYR_4884, NOCYR_4885, NOCYR_1414, NOCYR_5284, NOCYR_2197, NOCYR_1024, NOCYR_3513, NOCYR_1754, NOCYR_1015, NOCYR_5110, NOCYR_5558, NOCYR_0002, NOCYR_0264, NOCYR_0362, NOCYR_1453, NOCYR_1774, NOCYR_1838, NOCYR_1915, NOCYR_2089, NOCYR_3649, NOCYR_1181, NOCYR_4664, NOCYR_4336, NOCYR_1026, NOCYR_1016, NOCYR_4787, NOCYR_3507, NOCYR_4544